Published model iAbaylyiV4: aerobic respiration I (cytochrome c)
Organism: Acinetobacter baylyi ADP1
1 reaction and 13 genes.
The model file names no subsystems; reactions are grouped by the subsystem or pathway that their identifiers have in BiGG, VMH, KEGG or MetaCyc, so a group may be only a fragment of its pathway.

reaction | equation | compartment | EC | gene rule | PMID
NADH-DEHYDROG-A-RXN: nadh dehydrogenase (ubiquinone) | nadh [cytosol] + 5 h+ [cytosol] + ubiquinone(40) [cytosol] => nad [cytosol] + 4 h+ [periplasm] + ubiquinol(40) [cytosol] | several | - | nuoN [ACIAD0743] and nuoM [ACIAD0742] and nuoL [ACIAD0741] and nuoK [ACIAD0740] and nuoJ [ACIAD0739] and nuoI [ACIAD0738] and nuoH [ACIAD0737] and nuoG [ACIAD0736] and nuoF [ACIAD0735] and nuoE [ACIAD0734] and nuoC [ACIAD0733] and ACIAD_RS03345 [ACIAD0731] and ndhC [ACIAD0730] | -

Genes: nuoN, nuoM, nuoL, nuoK, nuoJ, nuoI, nuoH, nuoG, nuoF, nuoE, nuoC, ACIAD_RS03345, ndhC